Ubiquinone and other terpenoid-quinone biosynthesis - Francisella tularensis subsp. tularensis WY96-3418
KEGG pathway ftw00130
Organism: Francisella tularensis subsp. tularensis WY96-3418 (Prokaryotes > Bacteria > other Gammaproteobacteria > Francisella)
The steps and any description are KEGG's general ones. This genome's genes are matched to them by orthology.
Class: Metabolism > Metabolism of cofactors and vitamins

Ubiquinone (UQ), also called coenzyme Q, and plastoquinone (PQ) are electron carriers in oxidative phosphorylation and photosynthesis, respectively. The quinoid nucleus of ubiquinone is derived from the shikimate pathway; 4-hydroxybenzoate is directly formed from chorismate in bacteria, while it can be formed from either chorismate or tyrosine in yeast. The following biosynthesis of terpenoid moiety involves reactions of prenylation, decarboxylation, and three hydroxylations alternating with three methylations. The order of these reactions are somewhat different between bacteria and yeast. Phylloquinone (vitamin K1), menaquinone (vitamin K2), and tocopherol (vitamin E) are fat-soluble vitamins. Phylloquinone is a compound present in all photosynthetic plants serving as a cofactor for photosystem I-mediated electron transport. Menaquinone is an obligatory component of the electron-transfer pathway in bacteria.

## Ubiquinone biosynthesis, prokaryotes, chorismate (+ polyprenyl-PP) => ubiquinol (module M00117, partly present)
(1) Chorismate <=> 4-Hydroxybenzoate. 4-Hydroxybenzoate + Pyruvate <=> Chorismate (R01302, EC 4.1.3.40). Catalysed by chorismate lyase: FTW_1327.
(2) 4-Hydroxybenzoate + all-trans-Polyprenyl diphosphate => 4-Hydroxy-3-polyprenylbenzoate. all-trans-Polyprenyl diphosphate + 4-Hydroxybenzoate <=> 4-Hydroxy-3-polyprenylbenzoate + Diphosphate (R05000, EC 2.5.1.39). Catalysed by 4-hydroxybenzoate polyprenyltransferase: ubiA (FTW_1328).
(3) 4-Hydroxy-3-polyprenylbenzoate => 2-Polyprenylphenol. Reaction R04985. No gene is listed for this step.
(4) 2-Polyprenylphenol => 2-Polyprenyl-6-hydroxyphenol. 2-Polyprenylphenol + NADPH + H+ + Oxygen <=> 2-Polyprenyl-6-hydroxyphenol + NADP+ + H2O (R08768, EC 1.14.13.240). Catalysed by 2-polyprenylphenol 6-hydroxylase: FTW_0729.
(5) 2-Polyprenyl-6-hydroxyphenol => 2-Polyprenyl-6-methoxyphenol. 2-Polyprenyl-6-hydroxyphenol + S-Adenosyl-L-methionine <=> 2-Polyprenyl-6-methoxyphenol + S-Adenosyl-L-homocysteine (R08769, EC 2.1.1.222). Catalysed by 2-polyprenyl-6-hydroxyphenyl methylase / 3-demethylubiquinone-9 3-methyltransferase: ubiG (FTW_0310).
(6) 2-Polyprenyl-6-methoxyphenol => 2-Methoxy-6-all-trans-polyprenyl-1,4-benzoquinol. 2-Polyprenyl-6-methoxyphenol + Oxygen <=> 2-Methoxy-6-all-trans-polyprenyl-1,4-benzoquinol + H2O (R12658, EC 1.14.13.-). Catalysed by 2-octaprenyl-6-methoxyphenol hydroxylase: FTW_0728.
(7) 2-Methoxy-6-all-trans-polyprenyl-1,4-benzoquinol => 5-Methoxy-2-methyl-3-(all-trans-polyprenyl)benzene-1,4-diol. S-Adenosyl-L-methionine + 2-Methoxy-6-all-trans-polyprenyl-1,4-benzoquinol <=> S-Adenosyl-L-homocysteine + 5-Methoxy-2-methyl-3-(all-trans-polyprenyl)benzene-1,4-diol (R09737, EC 2.1.1.201). Catalysed by demethylmenaquinone methyltransferase / 2-methoxy-6-polyprenyl-1,4-benzoquinol methylase: ubiE (FTW_0751).
(8) 5-Methoxy-2-methyl-3-(all-trans-polyprenyl)benzene-1,4-diol => 3-Demethylubiquinol. 5-Methoxy-2-methyl-3-(all-trans-polyprenyl)benzene-1,4-diol + Reduced acceptor + Oxygen <=> 3-Demethylubiquinol + Acceptor + H2O (R12067, EC 1.14.99.60). Catalysed by 3-demethoxyubiquinol 3-hydroxylase: FTW_1005.
(9) 3-Demethylubiquinol => Ubiquinol. S-Adenosyl-L-methionine + 3-Demethylubiquinol <=> S-Adenosyl-L-homocysteine + Ubiquinol (R12657, EC 2.1.1.64). Catalysed by 2-polyprenyl-6-hydroxyphenyl methylase / 3-demethylubiquinone-9 3-methyltransferase: ubiG.

## Further reactions
Demethylmenaquinol => Menaquinol. Demethylmenaquinol + S-Adenosyl-L-methionine <=> Menaquinol + S-Adenosyl-L-homocysteine (R09736, EC 2.1.1.163). Catalysed by demethylmenaquinone methyltransferase / 2-methoxy-6-polyprenyl-1,4-benzoquinol methylase: ubiE.
6-Amino-6-deoxyfutalosine => Dehypoxanthine futalosine. 6-Amino-6-deoxyfutalosine + H2O <=> Dehypoxanthine futalosine + Adenine (R10668, EC 3.2.2.30). Catalysed by adenosylhomocysteine/aminodeoxyfutalosine nucleosidase: mtnN (FTW_1677).
Phylloquinone => Phylloquinol. Phylloquinone + NADH + H+ <=> Phylloquinol + NAD+ (R03816, EC 1.6.5.2). Catalysed by NAD(P)H dehydrogenase (quinone): FTW_1875.
Links 2-Polyprenyl-3-methyl-6-methoxy-1,4-benzoquinone and 2-Polyprenyl-3-methyl-5-hydroxy-6-methoxy-1,4-benzoquinone. 2-Polyprenyl-3-methyl-6-methoxy-1,4-benzoquinone + Reduced acceptor + Oxygen <=> 2-Polyprenyl-3-methyl-5-hydroxy-6-methoxy-1,4-benzoquinone + Acceptor + H2O (R08775, EC 1.14.13.-). Catalysed by 3-demethoxyubiquinol 3-hydroxylase: FTW_1005.
Menaquinone => Menaquinol. Menaquinone + H+ + NADH <=> Menaquinol + NAD+ (R02964, EC 1.6.5.2). Catalysed by NAD(P)H dehydrogenase (quinone): FTW_1875.
2-Polyprenyl-6-methoxyphenol + Oxygen <=> 2-Polyprenyl-6-methoxy-1,4-benzoquinone + H2O (R08773, EC 1.14.13.-). Catalysed by 2-octaprenyl-6-methoxyphenol hydroxylase: FTW_0728.
2-Polyprenyl-6-methoxy-1,4-benzoquinone + S-Adenosyl-L-methionine <=> 2-Polyprenyl-3-methyl-6-methoxy-1,4-benzoquinone + S-Adenosyl-L-homocysteine (R08774). Catalysed by demethylmenaquinone methyltransferase / 2-methoxy-6-polyprenyl-1,4-benzoquinol methylase: ubiE.
